filtered-Reactions.tbl (DriesClose/Validation-PaRMMoSaHN): 5-aminoimidazole ribonucleotide biosynthesis II
Organism: an organism or community that the file does not name
4 reactions and 4 genes.

reaction | equation | compartment | EC | gene rule | PMID
5-phosphoribosylamine:diphosphate phospho-alpha-D-ribosyltransferase (glutamate-amidating) | H2O + L-Glutamine + PRPP -> H+ + L-Glutamate + PPi + 5-Phosphoribosylamine | cytosol | 2.4.2.14 | NOEMGP_02955 | -
5-Phospho-D-ribosylamine:glycine ligase (ADP-forming) | ATP + Glycine + 5-Phosphoribosylamine -> H+ + ADP + Phosphate + GAR | cytosol | 6.3.4.13, 6.3.1.3 | NOEMGP_05950 | -
5'-Phosphoribosylformylglycinamide:L-glutamine amido-ligase (ADP-forming) | H2O + ATP + L-Glutamine + N-Formyl-GAR -> H+ + ADP + Phosphate + L-Glutamate + 5'-Phosphoribosylformylglycinamidine | cytosol | 6.3.5.3 | NOEMGP_03390 | -
2-(Formamido)-N1-(5-phosphoribosyl)acetamidine cyclo-ligase (ADP-forming) | ATP + 5'-Phosphoribosylformylglycinamidine -> H+ + ADP + Phosphate + AIR | cytosol | 6.3.3.1 | NOEMGP_05960 | -